Pathway: Teichoic acid biosynthesis - Sphingobium sp. TA15
KEGG pathway spta00552
Organism: Sphingobium sp. TA15 (Prokaryotes > Bacteria > Alphaproteobacteria > Sphingobium)
The steps and any description are KEGG's general ones. This genome's genes are matched to them by orthology.
Only part of this genome's gene assignments is listed here.
Class: Metabolism > Glycan biosynthesis and metabolism

## Reactions
- di-trans,poly-cis-Undecaprenyl diphosphate => di-trans,poly-cis-Undecaprenyl phosphate. di-trans,poly-cis-Undecaprenyl diphosphate + H2O <=> di-trans,poly-cis-Undecaprenyl phosphate + Orthophosphate (R05627, EC 3.6.1.27). Catalysed by undecaprenyl-diphosphatase: uppP (Sj15T_29770).
